Lactobacillus parabuchneri strain FAM21809 (Tjmoutinho/Lactobacillus): Alanine, aspartate and glutamate metabolism
Organism: Lentilactobacillus parabuchneri
13 reactions and 18 genes.
The model file names no subsystems; reactions are grouped by the subsystem or pathway that their identifiers have in BiGG, VMH, KEGG or MetaCyc, so a group may be only a fragment of its pathway.

1. Succinate-semialdehyde:NADP+ oxidoreductase, EC 1.2.1.16, 1.2.1.79
   H2O + NADP + 4-Oxobutanoate => NADPH + Succinate + 2 H+  (cytosol)
   Genes: 152331_._26_._peg_._597

2. N-Acetyl-L-aspartate amidohydrolase, EC 3.5.1.15
   H2O + N-Acetyl-L-aspartate <=> Acetate + L-Aspartate  (cytosol)
   Genes: 152331_._26_._peg_._2039

3. L-aspartate:L-glutamine amido-ligase (AMP-forming), EC 6.3.5.4
   H2O + ATP + L-Aspartate + L-Glutamine => PPi + AMP + L-Glutamate + 2 H+ + L-Asparagine  (cytosol)
   Genes: 152331_._26_._peg_._2163

4. L-Glutamate:ammonia ligase (ADP-forming), EC 6.3.1.2
   ATP + NH3 + L-Glutamate => ADP + Phosphate + L-Glutamine + H+  (cytosol)
   Genes: 152331_._26_._peg_._2234

5. L-Glutamate:NADP+ oxidoreductase (transaminating), EC 1.4.1.13
   NADP + 2 L-Glutamate <=> NADPH + 2-Oxoglutarate + L-Glutamine + H+  (cytosol)
   Genes: 152331_._26_._peg_._810 and 152331_._26_._peg_._811

6. L-Glutamate:NADP+ oxidoreductase (deaminating), EC 1.4.1.3, 1.4.1.4
   H2O + NADP + L-Glutamate <=> NADPH + NH3 + 2-Oxoglutarate + H+  (cytosol)
   Genes: 152331_._26_._peg_._779 or 152331_._26_._peg_._780

7. L-Aspartate:2-oxoglutarate aminotransferase, EC 2.6.1.1
   2-Oxoglutarate + L-Aspartate <=> L-Glutamate + Oxaloacetate  (cytosol)
   Genes: 152331_._26_._peg_._1409 or 152331_._26_._peg_._2322 or 152331_._26_._peg_._331 or 152331_._26_._peg_._624 or 152331_._26_._peg_._784

8. L-Asparagine amidohydrolase, EC 3.5.1.1, 3.5.1.38
   H2O + L-Asparagine => NH3 + L-Aspartate  (cytosol)
   Genes: 152331_._26_._peg_._1425

9. L-Citrulline:L-aspartate ligase (AMP-forming), EC 6.3.4.5
   ATP + L-Aspartate + Citrulline <=> PPi + AMP + 2 H+ + L-Argininosuccinate  (cytosol)
   Genes: 152331_._26_._peg_._198

10. 2-(Nomega-L-arginino)succinate arginine-lyase (fumarate-forming), EC 4.3.2.1
   L-Argininosuccinate <=> L-Arginine + Fumarate  (cytosol)
   Genes: 152331_._26_._peg_._197

11. L-Aspartate ammonia-lyase, EC 3.5.1.38, 4.3.1.1
   L-Aspartate <=> NH3 + Fumarate  (cytosol)
   Genes: 152331_._26_._peg_._159

12. Succinate-semialdehyde:NAD+ oxidoreductase, EC 1.2.1.16, 1.2.1.24
   H2O + NAD + 4-Oxobutanoate => NADH + Succinate + 2 H+  (cytosol)
   Genes: 152331_._26_._peg_._597

13. Carbon-dioxide:ammonia ligase (ADP-forming,carbamate-phosphorylating), EC 6.3.4.16, 6.3.4.16-
   H2O + 2 ATP + CO2 + NH3 <=> 2 ADP + Phosphate + 3 H+ + Carbamoylphosphate  (cytosol)
   Genes: 152331_._26_._peg_._1802